# Lipoic acid metabolism - Pseudomonas sp. CCOS 191
KEGG pathway psec00785
Organism: Pseudomonas sp. CCOS 191 (Prokaryotes > Bacteria > other Gammaproteobacteria > Pseudomonas)
Projected from a reference pathway through KEGG orthologs, so not all of it need apply to this organism.
Class: Metabolism > Metabolism of cofactors and vitamins

Pyruvate oxidation, pyruvate => acetyl-CoA (module M00307, complete in this genome):
Step 1: Pyruvate + Thiamin diphosphate => 2-(alpha-Hydroxyethyl)thiamine diphosphate. Pyruvate + Thiamin diphosphate <=> 2-(alpha-Hydroxyethyl)thiamine diphosphate + CO2 (R00014, EC 1.2.4.1). Catalysed by pyruvate dehydrogenase E1 component: aceE (CCOS191_4985), pdhA (CCOS191_4422).
Step 2: 2-(alpha-Hydroxyethyl)thiamine diphosphate + Enzyme N6-(lipoyl)lysine <=> [Dihydrolipoyllysine-residue acetyltransferase] S-acetyldihydrolipoyllysine + Thiamin diphosphate (R03270, EC 1.2.4.1). Catalysed by pyruvate dehydrogenase E1 component: aceE, pdhA.
Step 3: [Dihydrolipoyllysine-residue acetyltransferase] S-acetyldihydrolipoyllysine => Acetyl-CoA + Enzyme N6-(dihydrolipoyl)lysine. Acetyl-CoA + Enzyme N6-(dihydrolipoyl)lysine <=> CoA + [Dihydrolipoyllysine-residue acetyltransferase] S-acetyldihydrolipoyllysine (R02569, EC 2.3.1.12). Catalysed by pyruvate dehydrogenase E2 component (dihydrolipoyllysine-residue acetyltransferase): aceF (CCOS191_4986).
Alternative to steps 1-3: Pyruvate => Acetyl-CoA. Pyruvate + CoA + NAD+ <=> Acetyl-CoA + CO2 + NADH + H+ (R00209, EC 1.2.1.104). Catalysed by pyruvate dehydrogenase E1 component: aceE, pdhA; dihydrolipoyl dehydrogenase: lpd3 (CCOS191_5262), lpdV (CCOS191_1449), lpdG (CCOS191_1619); pyruvate dehydrogenase E2 component (dihydrolipoyllysine-residue acetyltransferase): aceF.
Step 4: Enzyme N6-(dihydrolipoyl)lysine <=> Enzyme N6-(lipoyl)lysine. Enzyme N6-(dihydrolipoyl)lysine + NAD+ <=> Enzyme N6-(lipoyl)lysine + NADH + H+ (R07618, EC 1.8.1.4). Catalysed by dihydrolipoyl dehydrogenase: lpd3, lpdV, lpdG.

Lipoic acid biosynthesis, plants and bacteria, octanoyl-ACP => dihydrolipoyl-E2/H (module M00881, complete in this genome):
Step 1: Octanoyl-[acp] => [Lipoyl-carrier protein E2]-N6-octanoyl-L-lysine. Octanoyl-[acp] + Lipoyl-carrier protein E2 <=> [Lipoyl-carrier protein E2]-N6-octanoyl-L-lysine + Acyl-carrier protein (R12427, EC 2.3.1.181). Catalysed by lipoyl(octanoyl) transferase: lipB (CCOS191_4753).
Step 2: [Lipoyl-carrier protein E2]-N6-octanoyl-L-lysine => Enzyme N6-(dihydrolipoyl)lysine. [Lipoyl-carrier protein E2]-N6-octanoyl-L-lysine + [Fe-S] cluster scaffold protein carrying a [4Fe-4S]2+ cluster + 2 S-Adenosyl-L-methionine + 2 Reduced [2Fe-2S] ferredoxin + 8 H+ <=> Enzyme N6-(dihydrolipoyl)lysine + [Fe-S] cluster scaffold protein + 2 Hydrogen sulfide + 4 Fe2+ + 2 L-Methionine + 2 5'-Deoxyadenosine + 2 Oxidized [2Fe-2S] ferredoxin (R12423, EC 2.8.1.8). Catalysed by lipoyl synthase: lipA (CCOS191_4752).
Step 3: From the substrate of step 1: Octanoyl-[acp] => [Glycine cleavage system H]-N6-octanoyl-L-lysine. Octanoyl-[acp] + Glycine cleavage system H <=> [Glycine cleavage system H]-N6-octanoyl-L-lysine + Acyl-carrier protein (R12428, EC 2.3.1.181). Catalysed by lipoyl(octanoyl) transferase: lipB.
Step 4: [Glycine cleavage system H]-N6-octanoyl-L-lysine => Dihydrolipoylprotein. [Glycine cleavage system H]-N6-octanoyl-L-lysine + [Fe-S] cluster scaffold protein carrying a [4Fe-4S]2+ cluster + 2 S-Adenosyl-L-methionine + 2 Reduced [2Fe-2S] ferredoxin + 8 H+ <=> Dihydrolipoylprotein + [Fe-S] cluster scaffold protein + 2 Hydrogen sulfide + 4 Fe2+ + 2 L-Methionine + 2 5'-Deoxyadenosine + 2 Oxidized [2Fe-2S] ferredoxin (R12424, EC 2.8.1.8). Catalysed by lipoyl synthase: lipA.

Glycine cleavage system (module M00621, complete in this genome):
Step 1: Glycine + Lipoylprotein <=> [Protein]-S8-aminomethyldihydrolipoyllysine + CO2 (R03425, EC 1.4.4.2). Catalysed by glycine cleavage system P protein (glycine dehydrogenase): gcvP2 (CCOS191_0218), gcvP1 (CCOS191_1000).
Step 2: [Protein]-S8-aminomethyldihydrolipoyllysine + Tetrahydrofolate <=> Dihydrolipoylprotein + 5,10-Methylenetetrahydrofolate + Ammonia (R04125, EC 2.1.2.10). Catalysed by glycine cleavage system T protein (aminomethyltransferase): gcvT1 (CCOS191_0216), gcvT2 (CCOS191_0998).
Step 3: Dihydrolipoylprotein <=> Lipoylprotein. Dihydrolipoylprotein + NAD+ <=> Lipoylprotein + NADH + H+ (R03815, EC 1.8.1.4). Catalysed by dihydrolipoyl dehydrogenase: lpd3, lpdV, lpdG.
Step 4: From the substrate of step 2: Glycine + Tetrahydrofolate => Ammonia + 5,10-Methylenetetrahydrofolate. Glycine + Tetrahydrofolate + NAD+ <=> 5,10-Methylenetetrahydrofolate + Ammonia + CO2 + NADH + H+ (R01221, EC 1.4.1.27). Catalysed by glycine cleavage system P protein (glycine dehydrogenase): gcvP2, gcvP1; dihydrolipoyl dehydrogenase: lpd3, lpdV, lpdG; glycine cleavage system T protein (aminomethyltransferase): gcvT1, gcvT2; glycine cleavage system H protein: gcvH2 (CCOS191_0217), gcvH1 (CCOS191_1001).

Further reactions:
Links Enzyme N6-(dihydrolipoyl)lysine + 2-Methylpropanoyl-CoA and [Dihydrolipoyllysine-residue (2-methylpropanoyl)transferase] S-(2-methylpropanoyl)dihydrolipoyllysine. 2-Methylpropanoyl-CoA + Enzyme N6-(dihydrolipoyl)lysine <=> CoA + [Dihydrolipoyllysine-residue (2-methylpropanoyl)transferase] S-(2-methylpropanoyl)dihydrolipoyllysine (R02662, EC 2.3.1.168). Catalysed by 2-oxoisovalerate dehydrogenase E2 component (dihydrolipoyl transacylase): bkdB (CCOS191_1450).
Links Enzyme N6-(dihydrolipoyl)lysine + (S)-2-Methylbutanoyl-CoA and [Dihydrolipoyllysine-residue (2-methylpropanoyl)transferase] S-(2-methylbutanoyl)dihydrolipoyllysine. (S)-2-Methylbutanoyl-CoA + Enzyme N6-(dihydrolipoyl)lysine <=> CoA + [Dihydrolipoyllysine-residue (2-methylpropanoyl)transferase] S-(2-methylbutanoyl)dihydrolipoyllysine (R03174, EC 2.3.1.168). Catalysed by 2-oxoisovalerate dehydrogenase E2 component (dihydrolipoyl transacylase): bkdB.
Links Enzyme N6-(dihydrolipoyl)lysine + 3-Methylbutanoyl-CoA and [Dihydrolipoyllysine-residue (2-methylpropanoyl)transferase] S-(3-methylbutanoyl)dihydrolipoyllysine. 3-Methylbutanoyl-CoA + Enzyme N6-(dihydrolipoyl)lysine <=> CoA + [Dihydrolipoyllysine-residue (2-methylpropanoyl)transferase] S-(3-methylbutanoyl)dihydrolipoyllysine (R04097, EC 2.3.1.168). Catalysed by 2-oxoisovalerate dehydrogenase E2 component (dihydrolipoyl transacylase): bkdB.
2-Oxoglutarate + Thiamin diphosphate => 3-Carboxy-1-hydroxypropyl-ThPP. 2-Oxoglutarate + Thiamin diphosphate <=> 3-Carboxy-1-hydroxypropyl-ThPP + CO2 (R00621, EC 1.2.4.2). Catalysed by 2-oxoglutarate dehydrogenase E1 component: sucA (CCOS191_1617).
3-Carboxy-1-hydroxypropyl-ThPP + Enzyme N6-(lipoyl)lysine <=> [Dihydrolipoyllysine-residue succinyltransferase] S-succinyldihydrolipoyllysine + Thiamin diphosphate (R03316, EC 1.2.4.2). Catalysed by 2-oxoglutarate dehydrogenase E1 component: sucA.
Links Thiamin diphosphate + 3-Methyl-2-oxobutanoic acid and 2-Methyl-1-hydroxypropyl-ThPP. 3-Methyl-2-oxobutanoic acid + Thiamin diphosphate <=> 2-Methyl-1-hydroxypropyl-ThPP + CO2 (R07599, EC 1.2.4.4). Catalysed by 2-oxoisovalerate dehydrogenase E1 component subunit alpha: bkdA1 (CCOS191_1452); 2-oxoisovalerate dehydrogenase E1 component subunit beta: bkdA2 (CCOS191_1451).
Links 2-Methyl-1-hydroxypropyl-ThPP + Enzyme N6-(lipoyl)lysine and Thiamin diphosphate + [Dihydrolipoyllysine-residue (2-methylpropanoyl)transferase] S-(2-methylpropanoyl)dihydrolipoyllysine. 2-Methyl-1-hydroxypropyl-ThPP + Enzyme N6-(lipoyl)lysine <=> [Dihydrolipoyllysine-residue (2-methylpropanoyl)transferase] S-(2-methylpropanoyl)dihydrolipoyllysine + Thiamin diphosphate (R07600, EC 1.2.4.4). Catalysed by 2-oxoisovalerate dehydrogenase E1 component subunit alpha: bkdA1; 2-oxoisovalerate dehydrogenase E1 component subunit beta: bkdA2.
Links Thiamin diphosphate + 4-Methyl-2-oxopentanoate and 3-Methyl-1-hydroxybutyl-ThPP. 4-Methyl-2-oxopentanoate + Thiamin diphosphate <=> 3-Methyl-1-hydroxybutyl-ThPP + CO2 (R07601, EC 1.2.4.4). Catalysed by 2-oxoisovalerate dehydrogenase E1 component subunit alpha: bkdA1; 2-oxoisovalerate dehydrogenase E1 component subunit beta: bkdA2.
Links 3-Methyl-1-hydroxybutyl-ThPP + Enzyme N6-(lipoyl)lysine and Thiamin diphosphate + [Dihydrolipoyllysine-residue (2-methylpropanoyl)transferase] S-(3-methylbutanoyl)dihydrolipoyllysine. 3-Methyl-1-hydroxybutyl-ThPP + Enzyme N6-(lipoyl)lysine <=> [Dihydrolipoyllysine-residue (2-methylpropanoyl)transferase] S-(3-methylbutanoyl)dihydrolipoyllysine + Thiamin diphosphate (R07602, EC 1.2.4.4). Catalysed by 2-oxoisovalerate dehydrogenase E1 component subunit alpha: bkdA1; 2-oxoisovalerate dehydrogenase E1 component subunit beta: bkdA2.
Links Thiamin diphosphate + (S)-3-Methyl-2-oxopentanoic acid and 2-Methyl-1-hydroxybutyl-ThPP. (S)-3-Methyl-2-oxopentanoic acid + Thiamin diphosphate <=> 2-Methyl-1-hydroxybutyl-ThPP + CO2 (R07603, EC 1.2.4.4). Catalysed by 2-oxoisovalerate dehydrogenase E1 component subunit alpha: bkdA1; 2-oxoisovalerate dehydrogenase E1 component subunit beta: bkdA2.
Links 2-Methyl-1-hydroxybutyl-ThPP + Enzyme N6-(lipoyl)lysine and Thiamin diphosphate + [Dihydrolipoyllysine-residue (2-methylpropanoyl)transferase] S-(2-methylbutanoyl)dihydrolipoyllysine. 2-Methyl-1-hydroxybutyl-ThPP + Enzyme N6-(lipoyl)lysine <=> [Dihydrolipoyllysine-residue (2-methylpropanoyl)transferase] S-(2-methylbutanoyl)dihydrolipoyllysine + Thiamin diphosphate (R07604, EC 1.2.4.4). Catalysed by 2-oxoisovalerate dehydrogenase E1 component subunit alpha: bkdA1; 2-oxoisovalerate dehydrogenase E1 component subunit beta: bkdA2.
[Dihydrolipoyllysine-residue succinyltransferase] S-glutaryldihydrolipoyllysine => Enzyme N6-(dihydrolipoyl)lysine + Glutaryl-CoA. Glutaryl-CoA + Enzyme N6-(dihydrolipoyl)lysine <=> CoA + [Dihydrolipoyllysine-residue succinyltransferase] S-glutaryldihydrolipoyllysine (R02571, EC 2.3.1.61). Catalysed by 2-oxoglutarate dehydrogenase E2 component (dihydrolipoamide succinyltransferase): sucB (CCOS191_1618).
[Dihydrolipoyllysine-residue succinyltransferase] S-succinyldihydrolipoyllysine => Succinyl-CoA + Enzyme N6-(dihydrolipoyl)lysine. Succinyl-CoA + Enzyme N6-(dihydrolipoyl)lysine <=> CoA + [Dihydrolipoyllysine-residue succinyltransferase] S-succinyldihydrolipoyllysine (R02570, EC 2.3.1.61). Catalysed by 2-oxoglutarate dehydrogenase E2 component (dihydrolipoamide succinyltransferase): sucB.

Modules complete in this genome:
Glycine cleavage system (M00621)
Pyruvate oxidation, pyruvate => acetyl-CoA (M00307)
Lipoic acid biosynthesis, plants and bacteria, octanoyl-ACP => dihydrolipoyl-E2/H (M00881)
